lipid remodeling, cold stress in an organism or community that the file does not name (part 2 of 2)
Subsystem of Model Exported from COBRA Toolbox (emilpaulitz/PCM), a genome-scale metabolic model of an organism or community that the file does not name. It holds 154 reactions and 2 genes.

- [FA0705] CoA 16:1(7Z) [cis-hexadec-7-enoyl-CoA] [chloroplastMembrane] + [GL0201] DG(18:2(9Z,12Z)/18:2(9Z,12Z)) [chloroplastMembrane] → CoA [chloroplast] + [GL0301] TG(16:1(7Z)_18:2(9Z,12Z)_18:2(9Z,12Z)) [plastoglobuli]. phytyl ester synthase (EC 2.3.1.-), encoded by ATAre_2_1G50680 or ATAre_2_3G35700.
- [FA0705] CoA 16:1(7Z) [cis-hexadec-7-enoyl-CoA] [chloroplastMembrane] + [GL0201] DG(18:3(9Z,12Z,15Z)/18:3(9Z,12Z,15Z)) [chloroplastMembrane] → CoA [chloroplast] + [GL0301] TG(18:3(9Z,12Z,15Z)/18:3(9Z,12Z,15Z)/16:1(7Z)) [plastoglobuli]. phytyl ester synthase (EC 2.3.1.-), encoded by ATAre_2_1G50680 or ATAre_2_3G35700.
- [FA0705] CoA 16:2(7Z,10Z) [(7Z,10Z)-Hexadecadienoyl-CoA] [chloroplastMembrane] + [GL0201] DG(16:0/16:0) [chloroplastMembrane] → CoA [chloroplast] + [GL0301] TG(16:0/16:0/16:2(7Z,10Z)) [plastoglobuli]. phytyl ester synthase (EC 2.3.1.-), encoded by ATAre_2_1G50680 or ATAre_2_3G35700.
- [FA0706] 16:0-acp [Hexadecanoyl-[acyl-carrier-protein]] [chloroplast] + [GL0201] DG(16:1(7Z)_16:2(7Z,10Z)) [chloroplastMembrane] → holo-[acyl-carrier-protein] [chloroplast] + [GL0301] TG(16:0_16:1(7Z)_16:2(7Z,10Z)) [plastoglobuli]. phytyl ester synthase (EC 2.3.1.-), encoded by ATAre_2_1G50680 or ATAre_2_3G35700.
- [FA0705] CoA 16:2(7Z,10Z) [(7Z,10Z)-Hexadecadienoyl-CoA] [chloroplastMembrane] + [GL0201] DG(16:1(7Z)_16:0) [chloroplastMembrane] → CoA [chloroplast] + [GL0301] TG(16:0_16:1(7Z)_16:2(7Z,10Z)) [plastoglobuli]. phytyl ester synthase (EC 2.3.1.-), encoded by ATAre_2_1G50680 or ATAre_2_3G35700.
- [FA0705] CoA 16:2(7Z,10Z) [(7Z,10Z)-Hexadecadienoyl-CoA] [chloroplastMembrane] + [GL0201] DG(16:1(7Z)/16:1(7Z)) [chloroplastMembrane] → CoA [chloroplast] + [GL0301] TG(16:1(7Z)_16:1(7Z)_16:2(7Z,10Z)) [plastoglobuli]. phytyl ester synthase (EC 2.3.1.-), encoded by ATAre_2_1G50680 or ATAre_2_3G35700.
- [FA0705] CoA 16:2(7Z,10Z) [(7Z,10Z)-Hexadecadienoyl-CoA] [chloroplastMembrane] + [GL0201] DG(16:1(7Z)_16:2(7Z,10Z)) [chloroplastMembrane] → CoA [chloroplast] + [GL0301] TG(16:1(7Z)_16:2(7Z,10Z)_16:2(7Z,10Z)) [plastoglobuli]. phytyl ester synthase (EC 2.3.1.-), encoded by ATAre_2_1G50680 or ATAre_2_3G35700.
- [FA0705] CoA 16:2(7Z,10Z) [(7Z,10Z)-Hexadecadienoyl-CoA] [chloroplastMembrane] + [GL0201] DG(16:2(7Z,10Z)/16:2(7Z,10Z)) [chloroplastMembrane] → CoA [chloroplast] + [GL0301] TG(16:2(7Z,10Z)/16:2(7Z,10Z)/16:2(7Z,10Z)) [plastoglobuli]. phytyl ester synthase (EC 2.3.1.-), encoded by ATAre_2_1G50680 or ATAre_2_3G35700.
- [FA0705] CoA 16:2(7Z,10Z) [(7Z,10Z)-Hexadecadienoyl-CoA] [chloroplastMembrane] + [GL0201] DG(16:2(7Z,10Z)/16:3(7Z,10Z,13Z)) [chloroplastMembrane] → CoA [chloroplast] + [GL0301] TG(16:2(7Z,10Z)_16:2(7Z,10Z)_16:3(7Z,10Z,13Z)) [plastoglobuli]. phytyl ester synthase (EC 2.3.1.-), encoded by ATAre_2_1G50680 or ATAre_2_3G35700.
- [FA0705] CoA 16:2(7Z,10Z) [(7Z,10Z)-Hexadecadienoyl-CoA] [chloroplastMembrane] + [GL0201] DG(18:1(9Z)/16:0), prokaryotic [chloroplastMembrane] → CoA [chloroplast] + [GL0301] TG(16:0_16:2(7Z,10Z)_18:1(9Z)) [plastoglobuli]. phytyl ester synthase (EC 2.3.1.-), encoded by ATAre_2_1G50680 or ATAre_2_3G35700.
- [FA0705] CoA 16:2(7Z,10Z) [(7Z,10Z)-Hexadecadienoyl-CoA] [chloroplastMembrane] + [GL0201] DG(18:1(9Z)/16:1(7Z)), prokaryotic [chloroplastMembrane] → CoA [chloroplast] + [GL0301] TG(16:1(7Z)_16:2(7Z,10Z)_18:1(9Z)) [plastoglobuli]. phytyl ester synthase (EC 2.3.1.-), encoded by ATAre_2_1G50680 or ATAre_2_3G35700.
- [FA0705] CoA 16:2(7Z,10Z) [(7Z,10Z)-Hexadecadienoyl-CoA] [chloroplastMembrane] + [GL0201] DG(16:0/18:3(9Z,12Z,15Z)), eukaryotic [chloroplastMembrane] → CoA [chloroplast] + [GL0301] TG(16:0_16:2(7Z,10Z)_18:3(9Z,12Z,15Z)) [plastoglobuli]. phytyl ester synthase (EC 2.3.1.-), encoded by ATAre_2_1G50680 or ATAre_2_3G35700.
- [FA0705] CoA 16:2(7Z,10Z) [(7Z,10Z)-Hexadecadienoyl-CoA] [chloroplastMembrane] + [GL0201] DG(18:1(9Z)/16:2(7Z,10Z)), prokaryotic [chloroplastMembrane] → CoA [chloroplast] + [GL0301] TG(16:2(7Z,10Z)_16:2(7Z,10Z)_18:1(9Z)) [plastoglobuli]. phytyl ester synthase (EC 2.3.1.-), encoded by ATAre_2_1G50680 or ATAre_2_3G35700.
- [FA0705] CoA 16:2(7Z,10Z) [(7Z,10Z)-Hexadecadienoyl-CoA] [chloroplastMembrane] + [GL0201] DG(18:2(9Z,12Z)/16:1(7Z)), prokaryotic [chloroplastMembrane] → CoA [chloroplast] + [GL0301] TG(16:1(7Z)_16:2(7Z,10Z)_18:2(9Z,12Z)) [plastoglobuli]. phytyl ester synthase (EC 2.3.1.-), encoded by ATAre_2_1G50680 or ATAre_2_3G35700.
- [FA0706] 16:0-acp [Hexadecanoyl-[acyl-carrier-protein]] [chloroplast] + [GL0201] DG(16:2(7Z,10Z)/16:2(7Z,10Z)) [chloroplastMembrane] → holo-[acyl-carrier-protein] [chloroplast] + [GL0301] TG(16:2(7Z,10Z)/16:2(7Z,10Z)/16:0) [plastoglobuli]. phytyl ester synthase (EC 2.3.1.-), encoded by ATAre_2_1G50680 or ATAre_2_3G35700.
- [FA0705] CoA 16:2(7Z,10Z) [(7Z,10Z)-Hexadecadienoyl-CoA] [chloroplastMembrane] + [GL0201] DG(18:2(9Z,12Z)/16:2(7Z,10Z)), prokaryotic [chloroplastMembrane] → CoA [chloroplast] + [GL0301] TG(16:2(7Z,10Z)_16:2(7Z,10Z)_18:2(9Z,12Z)) [plastoglobuli]. phytyl ester synthase (EC 2.3.1.-), encoded by ATAre_2_1G50680 or ATAre_2_3G35700.
- [FA0705] CoA 16:2(7Z,10Z) [(7Z,10Z)-Hexadecadienoyl-CoA] [chloroplastMembrane] + [GL0201] DG(18:2(9Z,12Z)/16:3(7Z,10Z,13Z)), prokaryotic [chloroplastMembrane] → CoA [chloroplast] + [GL0301] TG(16:2(7Z,10Z)_16:3(7Z,10Z,13Z)_18:2(9Z,12Z)) [plastoglobuli]. phytyl ester synthase (EC 2.3.1.-), encoded by ATAre_2_1G50680 or ATAre_2_3G35700.
- [FA0705] CoA 16:2(7Z,10Z) [(7Z,10Z)-Hexadecadienoyl-CoA] [chloroplastMembrane] + [GL0201] DG(18:3(9Z,12Z,15Z)/16:2(7Z,10Z)), prokaryotic [chloroplastMembrane] → CoA [chloroplast] + [GL0301] TG(16:2(7Z,10Z)_16:2(7Z,10Z)_18:3(9Z,12Z,15Z)) [plastoglobuli]. phytyl ester synthase (EC 2.3.1.-), encoded by ATAre_2_1G50680 or ATAre_2_3G35700.
- [FA0705] CoA 16:2(7Z,10Z) [(7Z,10Z)-Hexadecadienoyl-CoA] [chloroplastMembrane] + [GL0201] DG(18:3(9Z,12Z,15Z)/16:3(7Z,10Z,13Z)), prokaryotic [chloroplastMembrane] → CoA [chloroplast] + [GL0301] TG(16:2(7Z,10Z)_16:3(7Z,10Z,13Z)_18:3(9Z,12Z,15Z)) [plastoglobuli]. phytyl ester synthase (EC 2.3.1.-), encoded by ATAre_2_1G50680 or ATAre_2_3G35700.
- [FA0705] CoA 16:2(7Z,10Z) [(7Z,10Z)-Hexadecadienoyl-CoA] [chloroplastMembrane] + [GL0201] DG(18:1(9Z)_18:2(9Z,12Z)) [chloroplastMembrane] → CoA [chloroplast] + [GL0301] TG(16:2(7Z,10Z)_18:1(9Z)_18:2(9Z,12Z)) [plastoglobuli]. phytyl ester synthase (EC 2.3.1.-), encoded by ATAre_2_1G50680 or ATAre_2_3G35700.
- [FA0705] CoA 16:2(7Z,10Z) [(7Z,10Z)-Hexadecadienoyl-CoA] [chloroplastMembrane] + [GL0201] DG(18:2(9Z,12Z)/18:2(9Z,12Z)) [chloroplastMembrane] → CoA [chloroplast] + [GL0301] TG(16:2(7Z,10Z)_18:2(9Z,12Z)_18:2(9Z,12Z)) [plastoglobuli]. phytyl ester synthase (EC 2.3.1.-), encoded by ATAre_2_1G50680 or ATAre_2_3G35700.
- [FA0705] CoA 16:2(7Z,10Z) [(7Z,10Z)-Hexadecadienoyl-CoA] [chloroplastMembrane] + [GL0201] DG(18:3(9Z,12Z,15Z)/18:3(9Z,12Z,15Z)) [chloroplastMembrane] → CoA [chloroplast] + [GL0301] TG(16:2(7Z,10Z)_18:3(9Z,12Z,15Z)_18:3(9Z,12Z,15Z)) [plastoglobuli]. phytyl ester synthase (EC 2.3.1.-), encoded by ATAre_2_1G50680 or ATAre_2_3G35700.
- [FA0705] CoA 16:3(7Z,10Z,13Z) [(7Z,10Z,13Z)-Hexadecatrienoyl-CoA] [chloroplastMembrane] + [GL0201] DG(16:0/16:0) [chloroplastMembrane] → CoA [chloroplast] + [GL0301] TG(16:0/16:0/16:3(7Z,10Z,13Z)) [plastoglobuli]. phytyl ester synthase (EC 2.3.1.-), encoded by ATAre_2_1G50680 or ATAre_2_3G35700.
- [FA0705] CoA 16:3(7Z,10Z,13Z) [(7Z,10Z,13Z)-Hexadecatrienoyl-CoA] [chloroplastMembrane] + [GL0201] DG(16:1(7Z)_16:0) [chloroplastMembrane] → CoA [chloroplast] + [GL0301] TG(16:1(7Z)/16:0/16:3(7Z,10Z,13Z)) [plastoglobuli]. phytyl ester synthase (EC 2.3.1.-), encoded by ATAre_2_1G50680 or ATAre_2_3G35700.
- [FA0706] 16:0-acp [Hexadecanoyl-[acyl-carrier-protein]] [chloroplast] + [GL0201] DG(16:2(7Z,10Z)/16:3(7Z,10Z,13Z)) [chloroplastMembrane] → holo-[acyl-carrier-protein] [chloroplast] + [GL0301] TG(16:2(7Z,10Z)/16:3(7Z,10Z,13Z)/16:0) [plastoglobuli]. phytyl ester synthase (EC 2.3.1.-), encoded by ATAre_2_1G50680 or ATAre_2_3G35700.
- [FA0705] CoA 16:3(7Z,10Z,13Z) [(7Z,10Z,13Z)-Hexadecatrienoyl-CoA] [chloroplastMembrane] + [GL0201] DG(16:1(7Z)/16:1(7Z)) [chloroplastMembrane] → CoA [chloroplast] + [GL0301] TG(16:1(7Z)/16:1(7Z)/16:3(7Z,10Z,13Z)) [plastoglobuli]. phytyl ester synthase (EC 2.3.1.-), encoded by ATAre_2_1G50680 or ATAre_2_3G35700.
- [FA0705] CoA 16:3(7Z,10Z,13Z) [(7Z,10Z,13Z)-Hexadecatrienoyl-CoA] [chloroplastMembrane] + [GL0201] DG(16:1(7Z)_16:2(7Z,10Z)) [chloroplastMembrane] → CoA [chloroplast] + [GL0301] TG(16:1(7Z)_16:2(7Z,10Z)_16:3(7Z,10Z,13Z)) [plastoglobuli]. phytyl ester synthase (EC 2.3.1.-), encoded by ATAre_2_1G50680 or ATAre_2_3G35700.
- [FA0705] CoA 16:3(7Z,10Z,13Z) [(7Z,10Z,13Z)-Hexadecatrienoyl-CoA] [chloroplastMembrane] + [GL0201] DG(16:2(7Z,10Z)/16:2(7Z,10Z)) [chloroplastMembrane] → CoA [chloroplast] + [GL0301] TG(16:2(7Z,10Z)_16:2(7Z,10Z)_16:3(7Z,10Z,13Z)) [plastoglobuli]. phytyl ester synthase (EC 2.3.1.-), encoded by ATAre_2_1G50680 or ATAre_2_3G35700.
- [FA0705] CoA 16:3(7Z,10Z,13Z) [(7Z,10Z,13Z)-Hexadecatrienoyl-CoA] [chloroplastMembrane] + [GL0201] DG(16:2(7Z,10Z)/16:3(7Z,10Z,13Z)) [chloroplastMembrane] → CoA [chloroplast] + [GL0301] TG(16:2(7Z,10Z)/16:3(7Z,10Z,13Z)/16:3(7Z,10Z,13Z)) [plastoglobuli]. phytyl ester synthase (EC 2.3.1.-), encoded by ATAre_2_1G50680 or ATAre_2_3G35700.
- [FA0705] CoA 16:3(7Z,10Z,13Z) [(7Z,10Z,13Z)-Hexadecatrienoyl-CoA] [chloroplastMembrane] + [GL0201] DG(18:1(9Z)/16:0), prokaryotic [chloroplastMembrane] → CoA [chloroplast] + [GL0301] TG(18:1(9Z)/16:0/16:3(7Z,10Z,13Z)) [plastoglobuli]. phytyl ester synthase (EC 2.3.1.-), encoded by ATAre_2_1G50680 or ATAre_2_3G35700.
- [FA0705] CoA 16:3(7Z,10Z,13Z) [(7Z,10Z,13Z)-Hexadecatrienoyl-CoA] [chloroplastMembrane] + [GL0201] DG(18:1(9Z)/16:1(7Z)), prokaryotic [chloroplastMembrane] → CoA [chloroplast] + [GL0301] TG(18:1(9Z)/16:1(7Z)/16:3(7Z,10Z,13Z)) [plastoglobuli]. phytyl ester synthase (EC 2.3.1.-), encoded by ATAre_2_1G50680 or ATAre_2_3G35700.
- [FA0705] CoA 16:3(7Z,10Z,13Z) [(7Z,10Z,13Z)-Hexadecatrienoyl-CoA] [chloroplastMembrane] + [GL0201] DG(16:0/18:3(9Z,12Z,15Z)), eukaryotic [chloroplastMembrane] → CoA [chloroplast] + [GL0301] TG(16:0_16:3(7Z,10Z,13Z)_18:3(9Z,12Z,15Z)) [plastoglobuli]. phytyl ester synthase (EC 2.3.1.-), encoded by ATAre_2_1G50680 or ATAre_2_3G35700.
- [FA0705] CoA 16:3(7Z,10Z,13Z) [(7Z,10Z,13Z)-Hexadecatrienoyl-CoA] [chloroplastMembrane] + [GL0201] DG(18:1(9Z)/16:2(7Z,10Z)), prokaryotic [chloroplastMembrane] → CoA [chloroplast] + [GL0301] TG(16:2(7Z,10Z)_16:3(7Z,10Z,13Z)_18:1(9Z)) [plastoglobuli]. phytyl ester synthase (EC 2.3.1.-), encoded by ATAre_2_1G50680 or ATAre_2_3G35700.
- [FA0705] CoA 16:3(7Z,10Z,13Z) [(7Z,10Z,13Z)-Hexadecatrienoyl-CoA] [chloroplastMembrane] + [GL0201] DG(18:2(9Z,12Z)/16:1(7Z)), prokaryotic [chloroplastMembrane] → CoA [chloroplast] + [GL0301] TG(16:1(7Z)_16:3(7Z,10Z,13Z)_18:2(9Z,12Z)) [plastoglobuli]. phytyl ester synthase (EC 2.3.1.-), encoded by ATAre_2_1G50680 or ATAre_2_3G35700.
- [FA0705] CoA 16:3(7Z,10Z,13Z) [(7Z,10Z,13Z)-Hexadecatrienoyl-CoA] [chloroplastMembrane] + [GL0201] DG(18:2(9Z,12Z)/16:2(7Z,10Z)), prokaryotic [chloroplastMembrane] → CoA [chloroplast] + [GL0301] TG(16:2(7Z,10Z)_16:3(7Z,10Z,13Z)_18:2(9Z,12Z)) [plastoglobuli]. phytyl ester synthase (EC 2.3.1.-), encoded by ATAre_2_1G50680 or ATAre_2_3G35700.
- [FA0706] 16:0-acp [Hexadecanoyl-[acyl-carrier-protein]] [chloroplast] + [GL0201] DG(18:1(9Z)/16:0), prokaryotic [chloroplastMembrane] → holo-[acyl-carrier-protein] [chloroplast] + [GL0301] TG(16:0_16:0_18:1(9Z)) [plastoglobuli]. phytyl ester synthase (EC 2.3.1.-), encoded by ATAre_2_1G50680 or ATAre_2_3G35700.
- [FA0705] CoA 16:3(7Z,10Z,13Z) [(7Z,10Z,13Z)-Hexadecatrienoyl-CoA] [chloroplastMembrane] + [GL0201] DG(18:2(9Z,12Z)/16:3(7Z,10Z,13Z)), prokaryotic [chloroplastMembrane] → CoA [chloroplast] + [GL0301] TG(18:2(9Z,12Z)/16:3(7Z,10Z,13Z)/16:3(7Z,10Z,13Z)) [plastoglobuli]. phytyl ester synthase (EC 2.3.1.-), encoded by ATAre_2_1G50680 or ATAre_2_3G35700.
- [FA0705] CoA 16:3(7Z,10Z,13Z) [(7Z,10Z,13Z)-Hexadecatrienoyl-CoA] [chloroplastMembrane] + [GL0201] DG(18:3(9Z,12Z,15Z)/16:2(7Z,10Z)), prokaryotic [chloroplastMembrane] → CoA [chloroplast] + [GL0301] TG(16:2(7Z,10Z)_16:3(7Z,10Z,13Z)_18:3(9Z,12Z,15Z)) [plastoglobuli]. phytyl ester synthase (EC 2.3.1.-), encoded by ATAre_2_1G50680 or ATAre_2_3G35700.
- [FA0705] CoA 16:3(7Z,10Z,13Z) [(7Z,10Z,13Z)-Hexadecatrienoyl-CoA] [chloroplastMembrane] + [GL0201] DG(18:3(9Z,12Z,15Z)/16:3(7Z,10Z,13Z)), prokaryotic [chloroplastMembrane] → CoA [chloroplast] + [GL0301] TG(18:3(9Z,12Z,15Z)/16:3(7Z,10Z,13Z)/16:3(7Z,10Z,13Z)) [plastoglobuli]. phytyl ester synthase (EC 2.3.1.-), encoded by ATAre_2_1G50680 or ATAre_2_3G35700.
- [FA0705] CoA 16:3(7Z,10Z,13Z) [(7Z,10Z,13Z)-Hexadecatrienoyl-CoA] [chloroplastMembrane] + [GL0201] DG(18:1(9Z)_18:2(9Z,12Z)) [chloroplastMembrane] → CoA [chloroplast] + [GL0301] TG(16:3(7Z,10Z,13Z)_18:1(9Z)_18:2(9Z,12Z)) [plastoglobuli]. phytyl ester synthase (EC 2.3.1.-), encoded by ATAre_2_1G50680 or ATAre_2_3G35700.
- [FA0705] CoA 16:3(7Z,10Z,13Z) [(7Z,10Z,13Z)-Hexadecatrienoyl-CoA] [chloroplastMembrane] + [GL0201] DG(18:2(9Z,12Z)/18:2(9Z,12Z)) [chloroplastMembrane] → CoA [chloroplast] + [GL0301] TG(16:3(7Z,10Z,13Z)_18:2(9Z,12Z)_18:2(9Z,12Z)) [plastoglobuli]. phytyl ester synthase (EC 2.3.1.-), encoded by ATAre_2_1G50680 or ATAre_2_3G35700.
- [FA0705] CoA 16:3(7Z,10Z,13Z) [(7Z,10Z,13Z)-Hexadecatrienoyl-CoA] [chloroplastMembrane] + [GL0201] DG(18:3(9Z,12Z,15Z)/18:3(9Z,12Z,15Z)) [chloroplastMembrane] → CoA [chloroplast] + [GL0301] TG(16:3(7Z,10Z,13Z)_18:3(9Z,12Z,15Z)_18:3(9Z,12Z,15Z)) [plastoglobuli]. phytyl ester synthase (EC 2.3.1.-), encoded by ATAre_2_1G50680 or ATAre_2_3G35700.
- [FA0706] 18:0-acp [Stearoyl-(acyl-carrier-protein)] [chloroplast] + [GL0201] DG(16:0/16:0) [chloroplastMembrane] → holo-[acyl-carrier-protein] [chloroplast] + [GL0301] TG(16:0/16:0/18:0) [plastoglobuli]. phytyl ester synthase (EC 2.3.1.-), encoded by ATAre_2_1G50680 or ATAre_2_3G35700.
- [FA0706] 18:0-acp [Stearoyl-(acyl-carrier-protein)] [chloroplast] + [GL0201] DG(16:1(7Z)_16:0) [chloroplastMembrane] → holo-[acyl-carrier-protein] [chloroplast] + [GL0301] TG(16:1(7Z)/16:0/18:0) [plastoglobuli]. phytyl ester synthase (EC 2.3.1.-), encoded by ATAre_2_1G50680 or ATAre_2_3G35700.
- [FA0706] 18:0-acp [Stearoyl-(acyl-carrier-protein)] [chloroplast] + [GL0201] DG(16:1(7Z)/16:1(7Z)) [chloroplastMembrane] → holo-[acyl-carrier-protein] [chloroplast] + [GL0301] TG(16:1(7Z)/16:1(7Z)/18:0) [plastoglobuli]. phytyl ester synthase (EC 2.3.1.-), encoded by ATAre_2_1G50680 or ATAre_2_3G35700.
- [FA0706] 16:0-acp [Hexadecanoyl-[acyl-carrier-protein]] [chloroplast] + [GL0201] DG(18:1(9Z)/16:1(7Z)), prokaryotic [chloroplastMembrane] → holo-[acyl-carrier-protein] [chloroplast] + [GL0301] TG(16:0_16:1(7Z)_18:1(9Z)) [plastoglobuli]. phytyl ester synthase (EC 2.3.1.-), encoded by ATAre_2_1G50680 or ATAre_2_3G35700.
- [FA0706] 18:0-acp [Stearoyl-(acyl-carrier-protein)] [chloroplast] + [GL0201] DG(16:1(7Z)_16:2(7Z,10Z)) [chloroplastMembrane] → holo-[acyl-carrier-protein] [chloroplast] + [GL0301] TG(16:1(7Z)/16:2(7Z,10Z)/18:0) [plastoglobuli]. phytyl ester synthase (EC 2.3.1.-), encoded by ATAre_2_1G50680 or ATAre_2_3G35700.
- [FA0706] 18:0-acp [Stearoyl-(acyl-carrier-protein)] [chloroplast] + [GL0201] DG(16:2(7Z,10Z)/16:2(7Z,10Z)) [chloroplastMembrane] → holo-[acyl-carrier-protein] [chloroplast] + [GL0301] TG(16:2(7Z,10Z)/16:2(7Z,10Z)/18:0) [plastoglobuli]. phytyl ester synthase (EC 2.3.1.-), encoded by ATAre_2_1G50680 or ATAre_2_3G35700.
- [FA0706] 18:0-acp [Stearoyl-(acyl-carrier-protein)] [chloroplast] + [GL0201] DG(16:2(7Z,10Z)/16:3(7Z,10Z,13Z)) [chloroplastMembrane] → holo-[acyl-carrier-protein] [chloroplast] + [GL0301] TG(16:2(7Z,10Z)/16:3(7Z,10Z,13Z)/18:0) [plastoglobuli]. phytyl ester synthase (EC 2.3.1.-), encoded by ATAre_2_1G50680 or ATAre_2_3G35700.
- [FA0706] 18:0-acp [Stearoyl-(acyl-carrier-protein)] [chloroplast] + [GL0201] DG(18:1(9Z)/16:0), prokaryotic [chloroplastMembrane] → holo-[acyl-carrier-protein] [chloroplast] + [GL0301] TG(18:1(9Z)/16:0/18:0) [plastoglobuli]. phytyl ester synthase (EC 2.3.1.-), encoded by ATAre_2_1G50680 or ATAre_2_3G35700.
- [FA0706] 18:0-acp [Stearoyl-(acyl-carrier-protein)] [chloroplast] + [GL0201] DG(18:1(9Z)/16:1(7Z)), prokaryotic [chloroplastMembrane] → holo-[acyl-carrier-protein] [chloroplast] + [GL0301] TG(18:1(9Z)/16:1(7Z)/18:0) [plastoglobuli]. phytyl ester synthase (EC 2.3.1.-), encoded by ATAre_2_1G50680 or ATAre_2_3G35700.
- [FA0706] 18:0-acp [Stearoyl-(acyl-carrier-protein)] [chloroplast] + [GL0201] DG(16:0/18:3(9Z,12Z,15Z)), eukaryotic [chloroplastMembrane] → holo-[acyl-carrier-protein] [chloroplast] + [GL0301] TG(16:0/18:3(9Z,12Z,15Z)/18:0) [plastoglobuli]. phytyl ester synthase (EC 2.3.1.-), encoded by ATAre_2_1G50680 or ATAre_2_3G35700.
- [FA0706] 18:0-acp [Stearoyl-(acyl-carrier-protein)] [chloroplast] + [GL0201] DG(18:1(9Z)/16:2(7Z,10Z)), prokaryotic [chloroplastMembrane] → holo-[acyl-carrier-protein] [chloroplast] + [GL0301] TG(18:1(9Z)/16:2(7Z,10Z)/18:0) [plastoglobuli]. phytyl ester synthase (EC 2.3.1.-), encoded by ATAre_2_1G50680 or ATAre_2_3G35700.
- [FA0706] 18:0-acp [Stearoyl-(acyl-carrier-protein)] [chloroplast] + [GL0201] DG(18:2(9Z,12Z)/16:1(7Z)), prokaryotic [chloroplastMembrane] → holo-[acyl-carrier-protein] [chloroplast] + [GL0301] TG(18:2(9Z,12Z)/16:1(7Z)/18:0) [plastoglobuli]. phytyl ester synthase (EC 2.3.1.-), encoded by ATAre_2_1G50680 or ATAre_2_3G35700.
- [FA0706] 18:0-acp [Stearoyl-(acyl-carrier-protein)] [chloroplast] + [GL0201] DG(18:2(9Z,12Z)/16:2(7Z,10Z)), prokaryotic [chloroplastMembrane] → holo-[acyl-carrier-protein] [chloroplast] + [GL0301] TG(18:2(9Z,12Z)/16:2(7Z,10Z)/18:0) [plastoglobuli]. phytyl ester synthase (EC 2.3.1.-), encoded by ATAre_2_1G50680 or ATAre_2_3G35700.
- [FA0706] 18:0-acp [Stearoyl-(acyl-carrier-protein)] [chloroplast] + [GL0201] DG(18:2(9Z,12Z)/16:3(7Z,10Z,13Z)), prokaryotic [chloroplastMembrane] → holo-[acyl-carrier-protein] [chloroplast] + [GL0301] TG(18:2(9Z,12Z)/16:3(7Z,10Z,13Z)/18:0) [plastoglobuli]. phytyl ester synthase (EC 2.3.1.-), encoded by ATAre_2_1G50680 or ATAre_2_3G35700.
- [FA0706] 16:0-acp [Hexadecanoyl-[acyl-carrier-protein]] [chloroplast] + [GL0201] DG(16:0/18:3(9Z,12Z,15Z)), eukaryotic [chloroplastMembrane] → holo-[acyl-carrier-protein] [chloroplast] + [GL0301] TG(16:0_16:0_18:3(9Z,12Z,15Z)) [plastoglobuli]. phytyl ester synthase (EC 2.3.1.-), encoded by ATAre_2_1G50680 or ATAre_2_3G35700.
- [FA0706] 18:0-acp [Stearoyl-(acyl-carrier-protein)] [chloroplast] + [GL0201] DG(18:3(9Z,12Z,15Z)/16:2(7Z,10Z)), prokaryotic [chloroplastMembrane] → holo-[acyl-carrier-protein] [chloroplast] + [GL0301] TG(18:3(9Z,12Z,15Z)/16:2(7Z,10Z)/18:0) [plastoglobuli]. phytyl ester synthase (EC 2.3.1.-), encoded by ATAre_2_1G50680 or ATAre_2_3G35700.
- [FA0706] 18:0-acp [Stearoyl-(acyl-carrier-protein)] [chloroplast] + [GL0201] DG(18:3(9Z,12Z,15Z)/16:3(7Z,10Z,13Z)), prokaryotic [chloroplastMembrane] → holo-[acyl-carrier-protein] [chloroplast] + [GL0301] TG(18:3(9Z,12Z,15Z)/16:3(7Z,10Z,13Z)/18:0) [plastoglobuli]. phytyl ester synthase (EC 2.3.1.-), encoded by ATAre_2_1G50680 or ATAre_2_3G35700.
- [FA0706] 18:0-acp [Stearoyl-(acyl-carrier-protein)] [chloroplast] + [GL0201] DG(18:1(9Z)_18:2(9Z,12Z)) [chloroplastMembrane] → holo-[acyl-carrier-protein] [chloroplast] + [GL0301] TG(18:1(9Z)/18:2(9Z,12Z)/18:0) [plastoglobuli]. phytyl ester synthase (EC 2.3.1.-), encoded by ATAre_2_1G50680 or ATAre_2_3G35700.
- [FA0706] 18:0-acp [Stearoyl-(acyl-carrier-protein)] [chloroplast] + [GL0201] DG(18:2(9Z,12Z)/18:2(9Z,12Z)) [chloroplastMembrane] → holo-[acyl-carrier-protein] [chloroplast] + [GL0301] TG(18:2(9Z,12Z)/18:2(9Z,12Z)/18:0) [plastoglobuli]. phytyl ester synthase (EC 2.3.1.-), encoded by ATAre_2_1G50680 or ATAre_2_3G35700.
- [FA0706] 18:0-acp [Stearoyl-(acyl-carrier-protein)] [chloroplast] + [GL0201] DG(18:3(9Z,12Z,15Z)/18:3(9Z,12Z,15Z)) [chloroplastMembrane] → holo-[acyl-carrier-protein] [chloroplast] + [GL0301] TG(18:3(9Z,12Z,15Z)/18:3(9Z,12Z,15Z)/18:0) [plastoglobuli]. phytyl ester synthase (EC 2.3.1.-), encoded by ATAre_2_1G50680 or ATAre_2_3G35700.
- [FA0706] 18:1(9Z)-acp [Oleoyl-(acyl-carrier-protein)] [chloroplast] + [GL0201] DG(16:0/16:0) [chloroplastMembrane] → holo-[acyl-carrier-protein] [chloroplast] + [GL0301] TG(16:0_16:0_18:1(9Z)) [plastoglobuli]. phytyl ester synthase (EC 2.3.1.-), encoded by ATAre_2_1G50680 or ATAre_2_3G35700.
- [FA0706] 18:1(9Z)-acp [Oleoyl-(acyl-carrier-protein)] [chloroplast] + [GL0201] DG(16:1(7Z)_16:0) [chloroplastMembrane] → holo-[acyl-carrier-protein] [chloroplast] + [GL0301] TG(16:0_16:1(7Z)_18:1(9Z)) [plastoglobuli]. phytyl ester synthase (EC 2.3.1.-), encoded by ATAre_2_1G50680 or ATAre_2_3G35700.
- [FA0706] 18:1(9Z)-acp [Oleoyl-(acyl-carrier-protein)] [chloroplast] + [GL0201] DG(16:1(7Z)/16:1(7Z)) [chloroplastMembrane] → holo-[acyl-carrier-protein] [chloroplast] + [GL0301] TG(16:1(7Z)_16:1(7Z)_18:1(9Z)) [plastoglobuli]. phytyl ester synthase (EC 2.3.1.-), encoded by ATAre_2_1G50680 or ATAre_2_3G35700.
- [FA0706] 18:1(9Z)-acp [Oleoyl-(acyl-carrier-protein)] [chloroplast] + [GL0201] DG(16:1(7Z)_16:2(7Z,10Z)) [chloroplastMembrane] → holo-[acyl-carrier-protein] [chloroplast] + [GL0301] TG(16:1(7Z)_16:2(7Z,10Z)_18:1(9Z)) [plastoglobuli]. phytyl ester synthase (EC 2.3.1.-), encoded by ATAre_2_1G50680 or ATAre_2_3G35700.
- [GL0501] MGDG(16:1(7Z)/16:2(7Z,10Z)) + [GL0501] MGDG(18:2(9Z,12Z)_18:3(9Z,12Z,15Z)) → [GL0201] DG(18:2(9Z,12Z)_18:3(9Z,12Z,15Z)) + [GL0501] DGDG(16:1(7Z)_16:2(7Z,10Z)) in the chloroplastMembrane. galactolipid galactosyltransferase (EC 2.4.1.184), no gene assigned.
- [FA0706] 18:1(9Z)-acp [Oleoyl-(acyl-carrier-protein)] [chloroplast] + [GL0201] DG(18:2(9Z,12Z)_18:3(9Z,12Z,15Z)) [chloroplastMembrane] → holo-[acyl-carrier-protein] [chloroplast] + [GL0301] TG(18:1(9Z)_18:2(9Z,12Z)_18:3(9Z,12Z,15Z)) [plastoglobuli]. phytyl ester synthase (EC 2.3.1.-), encoded by ATAre_2_1G50680 or ATAre_2_3G35700.
- [FA0705] CoA 18:2(9Z,12Z) [Linoleoyl-CoA] [chloroplastMembrane] + [GL0201] DG(18:2(9Z,12Z)_18:3(9Z,12Z,15Z)) [chloroplastMembrane] → CoA [chloroplast] + [GL0301] TG(18:2(9Z,12Z)_18:2(9Z,12Z)_18:3(9Z,12Z,15Z)) [plastoglobuli]. phytyl ester synthase (EC 2.3.1.-), encoded by ATAre_2_1G50680 or ATAre_2_3G35700.
- [FA0705] CoA 18:3(9Z,12Z,15Z) [Linolenoyl-CoA] [chloroplastMembrane] + [GL0201] DG(18:2(9Z,12Z)_18:3(9Z,12Z,15Z)) [chloroplastMembrane] → CoA [chloroplast] + [GL0301] TG(18:2(9Z,12Z)_18:3(9Z,12Z,15Z)_18:3(9Z,12Z,15Z)) [plastoglobuli]. phytyl ester synthase (EC 2.3.1.-), encoded by ATAre_2_1G50680 or ATAre_2_3G35700.
- [FA0706] 16:0-acp [Hexadecanoyl-[acyl-carrier-protein]] [chloroplast] + [GL0201] DG(18:2(9Z,12Z)_18:3(9Z,12Z,15Z)) [chloroplastMembrane] → holo-[acyl-carrier-protein] [chloroplast] + [GL0301] TG(16:0_18:2(9Z,12Z)_18:3(9Z,12Z,15Z)) [plastoglobuli]. phytyl ester synthase (EC 2.3.1.-), encoded by ATAre_2_1G50680 or ATAre_2_3G35700.
- [FA0705] CoA 16:1(7Z) [cis-hexadec-7-enoyl-CoA] [chloroplastMembrane] + [GL0201] DG(18:2(9Z,12Z)_18:3(9Z,12Z,15Z)) [chloroplastMembrane] → CoA [chloroplast] + [GL0301] TG(16:1(7Z)_18:2(9Z,12Z)_18:3(9Z,12Z,15Z)) [plastoglobuli]. phytyl ester synthase (EC 2.3.1.-), encoded by ATAre_2_1G50680 or ATAre_2_3G35700.
- [FA0705] CoA 16:2(7Z,10Z) [(7Z,10Z)-Hexadecadienoyl-CoA] [chloroplastMembrane] + [GL0201] DG(18:2(9Z,12Z)_18:3(9Z,12Z,15Z)) [chloroplastMembrane] → CoA [chloroplast] + [GL0301] TG(16:2(7Z,10Z)_18:2(9Z,12Z)_18:3(9Z,12Z,15Z)) [plastoglobuli]. phytyl ester synthase (EC 2.3.1.-), encoded by ATAre_2_1G50680 or ATAre_2_3G35700.
- [FA0705] CoA 16:3(7Z,10Z,13Z) [(7Z,10Z,13Z)-Hexadecatrienoyl-CoA] [chloroplastMembrane] + [GL0201] DG(18:2(9Z,12Z)_18:3(9Z,12Z,15Z)) [chloroplastMembrane] → CoA [chloroplast] + [GL0301] TG(16:3(7Z,10Z,13Z)_18:2(9Z,12Z)_18:3(9Z,12Z,15Z)) [plastoglobuli]. phytyl ester synthase (EC 2.3.1.-), encoded by ATAre_2_1G50680 or ATAre_2_3G35700.
- [FA0706] 18:0-acp [Stearoyl-(acyl-carrier-protein)] [chloroplast] + [GL0201] DG(18:2(9Z,12Z)_18:3(9Z,12Z,15Z)) [chloroplastMembrane] → holo-[acyl-carrier-protein] [chloroplast] + [GL0301] TG(18:2(9Z,12Z)/18:3(9Z,12Z,15Z)/18:0) [plastoglobuli]. phytyl ester synthase (EC 2.3.1.-), encoded by ATAre_2_1G50680 or ATAre_2_3G35700.
- [GL0501] MGDG(18:2(9Z,12Z)/18:2(9Z,12Z)) + [GL0501] MGDG(18:2(9Z,12Z)_18:3(9Z,12Z,15Z)) → [GL0201] DG(18:2(9Z,12Z)_18:3(9Z,12Z,15Z)) + [GL0501] DGDG(18:2(9Z,12Z)/18:2(9Z,12Z)) in the chloroplastMembrane. galactolipid galactosyltransferase (EC 2.4.1.184), no gene assigned.